Jerby2010_Liver_Metabolism (synthetichealth/synthea): Lysine Metabolism
Organism: Homo sapiens
12 reactions and 8 genes.

reaction | equation | compartment | EC | gene rule | PMID
AAPSAS | H2O + H+ + 2,3,4,5-Tetrahydropyridine-2-carboxylate => L-2-Aminoadipate 6-semialdehyde | cytoplasm | - | - | -
AASAD3: L-aminoadipate-semialdehyde dehydrogenase (NADH) | L-2-Aminoadipate 6-semialdehyde + H2O + Nicotinamide adenine dinucleotide => L-2-Aminoadipate + 2 H+ + Nicotinamide adenine dinucleotide - reduced | cytoplasm | 1.2.1.31 | - | -
2AMADPTm: L-2-aminoadipate shuttle (cytosol/mitochondria) | L-2-Aminoadipate [cytoplasm] + 2-Oxoglutarate [mitochondrion] <=> L-2-Aminoadipate [mitochondrion] + 2-Oxoglutarate [cytoplasm] | several | - | SLC25A21 | -
AATAi: 2-aminoadipate transaminase, irreversible | L-2-Aminoadipate + 2-Oxoglutarate => 2-Oxoadipate + L-Glutamate | cytoplasm | - | (AADAT) or (AADAT) | -
SACCD3m: saccharopine dehydrogenase (NADP, L-lysine forming), mitochondrial | 2-Oxoglutarate + H+ + L-Lysine + Nicotinamide adenine dinucleotide phosphate - reduced => H2O + Nicotinamide adenine dinucleotide phosphate + L-Saccharopine | mitochondrion | 1.5.1.8 | AASS | -
SACCD4m: saccharopine dehydrogenase (NAD, L-glutamate forming), mitochondrial | H2O + Nicotinamide adenine dinucleotide phosphate + L-Saccharopine => L-2-Aminoadipate 6-semialdehyde + L-Glutamate + H+ + Nicotinamide adenine dinucleotide phosphate - reduced | mitochondrion | 1.5.1.10, 1.5.1.9 | AASS | -
AASAD3m: L-aminoadipate-semialdehyde dehydrogenase (NADH), mitochondrial | L-2-Aminoadipate 6-semialdehyde + H2O + Nicotinamide adenine dinucleotide => L-2-Aminoadipate + 2 H+ + Nicotinamide adenine dinucleotide - reduced | mitochondrion | 1.2.1.31 | - | -
2OXOADOXm: 2-Oxoadipate:lipoamde 2-oxidoreductase(decarboxylating and acceptor-succinylating) (mitochondria) | 2-Oxoadipate + Coenzyme A + Nicotinamide adenine dinucleotide => CO2 + Glutaryl-CoA + Nicotinamide adenine dinucleotide - reduced | mitochondrion | 1.2.1.52, 1.2.4.2, 1.8.1.4 | (OGDH) and (DLD and PDHX) and (DLST) or (OGDH) and (DLD and PDHX) and (DLST) | -
LYSOXp: L-lysine oxidase, peroxisomal | H2O + L-Lysine + O2 => 6-Amino-2-oxohexanoate + Hydrogen peroxide + Ammonium | peroxisome | 1.4.3.14 | - | -
PPD2CSPp | 6-Amino-2-oxohexanoate => delta1-Piperideine-2-carboxylate + H2O | peroxisome | - | - | -
1PPDCRp: delta1-piperideine-2-carboxylate reductase, perixosomal | delta1-Piperideine-2-carboxylate + H+ + Nicotinamide adenine dinucleotide - reduced => L-Pipecolate + Nicotinamide adenine dinucleotide | peroxisome | 1.5.1.1, 1.5.1.21 | - | -
LPCOXp: L-pipecolate oxidase, peroxisomal | L-Pipecolate + O2 => Hydrogen peroxide + H+ + 2,3,4,5-Tetrahydropyridine-2-carboxylate | peroxisome | 1.5.3.7 | PIPOX | -

Genes: PIPOX, SLC25A21, AASS, AADAT, OGDH, DLD, PDHX, DLST